Generated by homology with MetaCyc database (JunGeng/Microbiota-D3): gluconeogenesis I
Organism: Eubacterium ventriosum ATCC 27560
9 reactions and 10 genes.

- beta-D-fructose 1,6-bisphosphate <-> glycerone phosphate + D-glyceraldehyde 3-phosphate in the system. fructose-bisphosphate aldolase;fructose-1,6-bisphosphate aldolase;D-fructose-1,6-bisphosphate D-glyceraldehyde-3-phosphate-lyase (glycerone-phosphate-forming);fructose bisphosphate aldolase;D-fructose 1,6-bisphosphate aldolase (EC 4.1.2.13), encoded by fba.
- D-glyceraldehyde 3-phosphate <-> glycerone phosphate in the system. triose phosphate isomerase;D-glyceraldehyde-3-phosphate aldose-ketose-isomerase;triosephosphate isomerase;triose-phosphate isomerase (EC 5.3.1.1), encoded by NQ558_RS06985 or tpiA.
- D-glyceraldehyde 3-phosphate + NAD+ + phosphate <-> 3-phospho-D-glyceroyl-phosphate + NADH + H+ in the system. glyceraldehyde-3-phosphate dehydrogenase;NAD-dependent glyceraldehyde-3-phosphate dehydrogenase;NAD+-dependent glyceraldehyde-3-phosphate dehydrogenase;glyceraldehyde 3-phosphate dehydrogenase (EC 1.2.1.12), encoded by gap.
- ATP + 3-phospho-D-glycerate <-> ADP + 3-phospho-D-glyceroyl-phosphate in the system. phosphoglycerate kinase;3-phosphoglycerate kinase (EC 2.7.2.3), encoded by NQ558_RS06985.
- 2-phospho-D-glycerate <-> 3-phospho-D-glycerate in the system. 2,3-bisphosphoglycerate-independent phosphoglycerate mutase;2,3-bisphosphoglycerate-dependent phosphoglycerate mutase;cofactor-independent phosphoglycerate mutase (EC 5.4.2.12), encoded by gpmI or NQ558_RS10675.
- 2-phospho-D-glycerate <-> phosphoenolpyruvate + H2O in the system. enolase;phosphoglycerate enolase;phosphopyruvate hydratase (EC 4.2.1.11), encoded by eno or eno.
- D-glucose-6-phosphate <-> beta-D-fructofuranose 6-phosphate in the system. phosphohexose isomerase;phosphoglucose isomerase;glucose-6-phosphate isomerase;Glucose-6-phosphate isomerase;glucose 6-phosphate isomerase (EC 5.3.1.9), encoded by NQ558_RS02690.
- ATP + oxaloacetate -> ADP + CO2 + phosphoenolpyruvate in the system. phosphoenolpyruvate carboxykinase (ATP) (EC 4.1.1.49), encoded by pckA.
- (S)-malate + NADP+ -> CO2 + NADPH + pyruvate in the system. malate dehydrogenase (oxaloacetate-decarboxylating) (NADP+) (EC 1.1.1.40), encoded by NQ558_RS11890.

Genes: gap, fba, gpmI, NQ558_RS10675, eno, NQ558_RS06985, tpiA, NQ558_RS02690, pckA, NQ558_RS11890